BV (cumbof/muODE): FUCDEGRA-NP
Organism: an organism or community that the file does not name
4 reactions and 1 gene.

- NAD + 1,2-Ethanediol ⇌ H+ + NADH + Glycolaldehyde in the cytosol. 1,2-Ethanediol:NAD+ oxidoreductase (EC 1.1.1.77), encoded by CP000139_1_1272.
- NAD + 1,2-Propanediol ⇌ H+ + NADH + L-Lactaldehyde in the cytosol. Propane-1,2-diol:NAD+ oxidoreductase (EC 1.1.1.77), encoded by CP000139_1_1272.
- NAD + (2S)-propane-1,2-diol ⇌ H+ + NADH + L-Lactaldehyde in the cytosol. (S)-Propane-1,2-diol:NAD+ oxidoreductase (EC 1.1.1.77), encoded by CP000139_1_1272.
- NAD + (R)-1,2-Propanediol ⇌ H+ + NADH + D-Lactaldehyde in the cytosol. (R)-Propane-1,2-diol:NAD+ oxidoreductase (EC 1.1.1.77), encoded by CP000139_1_1272.